A KEGG organism pathway
Organism: Nocardioides dokdonensis (Prokaryotes > Bacteria > Actinomycetota > Nocardioides) (part 2 of 2)
Genes are placed on KEGG's reference pathway by orthology. The organism may not use every step.

[Further reactions]
  Uroporphyrinogen III <=> Precorrin 2. 2 S-Adenosyl-L-methionine + Uroporphyrinogen III <=> 2 S-Adenosyl-L-homocysteine + Precorrin 2 (R03194, EC 2.1.1.107). Catalysed by uroporphyrin-III C-methyltransferase / precorrin-2 dehydrogenase / sirohydrochlorin ferrochelatase: sumT (I601_3364); uroporphyrinogen III methyltransferase / synthase: nasF.
  Precorrin 2 <=> Sirohydrochlorin. Precorrin 2 + NAD+ <=> Sirohydrochlorin + NADH + H+ (R03947, EC 1.3.1.76). Catalysed by uroporphyrin-III C-methyltransferase / precorrin-2 dehydrogenase / sirohydrochlorin ferrochelatase: sumT.
  3-Phospho-D-glycerate <=> 3-Phosphonooxypyruvate. 3-Phospho-D-glycerate + NAD+ <=> 3-Phosphonooxypyruvate + NADH + H+ (R01513, EC 1.1.1.95). Catalysed by D-3-phosphoglycerate dehydrogenase / 2-oxoglutarate reductase: serA (I601_0499).
  D-Fructose 6-phosphate <=> D-Fructose 1,6-bisphosphate. Diphosphate + D-Fructose 6-phosphate <=> Orthophosphate + D-Fructose 1,6-bisphosphate (R00764, EC 2.7.1.90). Catalysed by ATP-dependent phosphofructokinase / diphosphate-dependent phosphofructokinase: pfkA1.
  D-Ribose 5-phosphate <=> 5-Phospho-alpha-D-ribose 1-diphosphate. ATP + D-Ribose 5-phosphate <=> AMP + 5-Phospho-alpha-D-ribose 1-diphosphate (R01049, EC 2.7.6.1). Catalysed by ribose-phosphate pyrophosphokinase: prs (I601_0364).
  2-Phospho-D-glycerate <=> 3-Phospho-D-glycerate (R01518, EC 5.4.2.11). Catalysed by 2,3-bisphosphoglycerate-dependent phosphoglycerate mutase: gpmA (I601_1846); 2,3-bisphosphoglycerate-dependent phosphoglycerate mutase: pspB (I601_3273).
  alpha-D-Glucose 6-phosphate <=> beta-D-Fructose 6-phosphate (R02740, EC 5.3.1.9). Catalysed by glucose-6-phosphate isomerase: pgi.
  Homogentisate <=> 4-Maleylacetoacetate. Homogentisate + Oxygen <=> 4-Maleylacetoacetate (R02519, EC 1.13.11.5). Catalysed by homogentisate 1,2-dioxygenase: I601_0758.
  Formate <=> CO2. Formate + NAD+ <=> H+ + CO2 + NADH (R00519, EC 1.17.1.9). Catalysed by formate dehydrogenase major subunit: fdhA_2 (I601_3992), fdhA_3 (I601_3993); formate dehydrogenase iron-sulfur subunit: fdnH (I601_3991).
  Formaldehyde <=> Formate. Formaldehyde + NAD+ + H2O <=> Formate + NADH + H+ (R00604, EC 1.2.1.46). Catalysed by glutathione-independent formaldehyde dehydrogenase: fdhA_1 (I601_3213).
  S-(Hydroxymethyl)glutathione <=> S-Formylglutathione. S-(Hydroxymethyl)glutathione + NAD+ <=> S-Formylglutathione + NADH + H+ (R06983, EC 1.1.1.284). Catalysed by S-(hydroxymethyl)glutathione dehydrogenase / alcohol dehydrogenase: I601_0646, frmA (I601_0649).
  D-Gluconic acid <=> 6-Phospho-D-gluconate. ATP + D-Gluconic acid <=> ADP + 6-Phospho-D-gluconate (R01737, EC 2.7.1.12). Catalysed by gluconokinase: gntK (I601_3765).
  L-Aspartate 4-semialdehyde <=> (2S,4S)-4-Hydroxy-2,3,4,5-tetrahydrodipicolinate. L-Aspartate 4-semialdehyde + Pyruvate <=> (2S,4S)-4-Hydroxy-2,3,4,5-tetrahydrodipicolinate + H2O (R10147, EC 4.3.3.7). Catalysed by 4-hydroxy-tetrahydrodipicolinate synthase: dapA (I601_2894).
  Pimeloyl-CoA <=> 6-Carboxyhex-2-enoyl-CoA. Pimeloyl-CoA + NAD+ <=> 6-Carboxyhex-2-enoyl-CoA + NADH + H+ (R05311, EC 1.3.1.62). Catalysed by pimeloyl-CoA dehydrogenase large subunit: mmgC_3 (I601_0421); pimeloyl-CoA dehydrogenase small subunit: acdA_2 (I601_0422).
  3-Hydroxypimeloyl-CoA <=> 3-Oxopimeloyl-CoA. 3-Hydroxypimeloyl-CoA + NAD+ <=> 3-Oxopimeloyl-CoA + NADH + H+ (R05305, EC 1.1.1.35). Catalysed by 3-hydroxyacyl-CoA dehydrogenase / enoyl-CoA hydratase / 3-hydroxybutyryl-CoA epimerase: fadJ.
  3-Oxopimeloyl-CoA <=> Glutaryl-CoA. 3-Oxopimeloyl-CoA + CoA <=> Glutaryl-CoA + Acetyl-CoA (R05586, EC 2.3.1.16). Catalysed by acetyl-CoA acyltransferase: pcaF_1, fadA_5, paaJ.
  (S)-Allantoin <=> Allantoate. (S)-Allantoin + H2O <=> Allantoate (R02425, EC 3.5.2.5). Catalysed by allantoinase: allB (I601_2116).
  Ammonia <=> L-Glutamine. ATP + L-Glutamate + Ammonia <=> ADP + Orthophosphate + L-Glutamine (R00253, EC 6.3.1.2). Catalysed by glutamine synthetase: glnA_1 (I601_2790), glnA_2 (I601_2869).
  Acrylic acid <=> Acrylamide. Acrylic acid + Ammonia <=> Acrylamide + H2O (R05551, EC 3.5.1.4). Catalysed by amidase: nylA_1 (I601_0563), nylA_2 (I601_0752), aam_1 (I601_1315), nylA_3 (I601_1975), gatA_1 (I601_2135), nylA_4 (I601_2472).
  3'-Phosphoadenylyl sulfate <=> Adenylyl sulfate. 3'-Phosphoadenylyl sulfate + H2O <=> Adenylyl sulfate + Orthophosphate (R00508, EC 3.1.3.7). Catalysed by 3'(2'), 5'-bisphosphate nucleotidase: cysQ (I601_0356).
  O-Succinyl-L-homoserine + Hydrogen sulfide <=> L-Homocysteine + Succinate (R01288, EC 2.5.1.48). Catalysed by cystathionine gamma-synthase: metB_1 (I601_2022), metB_2 (I601_2500).
  Hydrogen sulfide <=> Polysulfide. n Hydrogen sulfide + n Quinone <=> Polysulfide + n Hydroquinone (R10152, EC 1.8.5.4). Catalysed by sulfide:quinone oxidoreductase: I601_1029.
  Thiosulfate <=> Sulfite. Thiosulfate + Cyanide ion <=> Sulfite + Thiocyanate (R01931, EC 2.8.1.1). Catalysed by thiosulfate/3-mercaptopyruvate sulfurtransferase: cysA_3 (I601_1741), sseA (I601_3600).
  Carbamoyl phosphate <=> Ammonia + CO2. ATP + Ammonia + HCO3- <=> ADP + Carbamoyl phosphate + H2O (R00150, EC 2.7.2.2). Catalysed by carbamate kinase: arcC1_1 (I601_1319), arcC1_2 (I601_2950).
  D-Glucose 1-phosphate <=> UDP-glucose. UTP + D-Glucose 1-phosphate <=> Diphosphate + UDP-glucose (R00289, EC 2.7.7.9). Catalysed by UTP--glucose-1-phosphate uridylyltransferase: I601_0667.
  O-Phospho-L-serine <=> L-Serine. O-Phospho-L-serine + H2O <=> L-Serine + Orthophosphate (R00582, EC 3.1.3.3). Catalysed by phosphoserine phosphatase: serB_2 (I601_3380).
  Ethanol <=> Acetaldehyde. Ethanol + NAD+ <=> Acetaldehyde + NADH + H+ (R00754, EC 1.1.1.1). Catalysed by S-(hydroxymethyl)glutathione dehydrogenase / alcohol dehydrogenase: I601_0646, frmA; alcohol dehydrogenase, propanol-preferring: adh (I601_3225).
  D-Fructose 1-phosphate <=> Glycerone phosphate. D-Fructose 1-phosphate <=> Glycerone phosphate + D-Glyceraldehyde (R02568, EC 4.1.2.13). Catalysed by fructose-bisphosphate aldolase, class I: fda; fructose-bisphosphate aldolase, class II: fba.
  alpha-D-Glucose <=> beta-D-Glucose (R01602, EC 5.1.3.3). Catalysed by aldose 1-epimerase: galM (I601_3045).
  beta-D-Glucose <=> beta-D-Glucose 6-phosphate. ATP + beta-D-Glucose <=> ADP + beta-D-Glucose 6-phosphate (R01600, EC 2.7.1.2). Catalysed by glucokinase: glkA_1 (I601_2681), glkA_2 (I601_2682).
  alpha-D-Glucose <=> alpha-D-Glucose 6-phosphate. ATP + alpha-D-Glucose <=> ADP + alpha-D-Glucose 6-phosphate (R01786, EC 2.7.1.2). Catalysed by glucokinase: glkA_1, glkA_2.
  D-Glucose 1-phosphate <=> alpha-D-Glucose 6-phosphate (R00959, EC 5.4.2.2). Catalysed by phosphoglucomutase: pgm (I601_1018).
  Butanal <=> Butanoyl-CoA. Butanal + CoA + NAD+ <=> Butanoyl-CoA + NADH + H+ (R01172, EC 1.2.1.10). Catalysed by acetaldehyde dehydrogenase: mhpF_1, mhpF_2.
  Butanoyl-CoA <=> Crotonoyl-CoA. Butanoyl-CoA + NADP+ <=> Crotonoyl-CoA + NADPH + H+ (R09738, EC 1.3.1.86). Catalysed by crotonyl-CoA reductase: ccr_1 (I601_3892).
  Cholesterol <=> Cholest-4-en-3-one. Cholesterol + Oxygen <=> Cholest-4-en-3-one + Hydrogen peroxide (R01459, EC 1.1.3.6). Catalysed by cholesterol oxidase: choD (I601_0323).
  Cholest-4-en-3-one <=> Delta4-Dafachronic acid. Cholest-4-en-3-one + 6 Reduced ferredoxin + 6 H+ + 3 Oxygen <=> Delta4-Dafachronic acid + 6 Oxidized ferredoxin + 4 H2O (R11357, EC 1.14.15.29). Catalysed by cholest-4-en-3-one 26-monooxygenase: I601_3461, I601_3462.
  Delta4-Dafachronic acid <=> (25S)-3-Oxocholest-4-en-26-oyl-CoA. ATP + Delta4-Dafachronic acid + CoA <=> AMP + Diphosphate + (25S)-3-Oxocholest-4-en-26-oyl-CoA (R10770, EC 6.2.1.42). Catalysed by 3-oxocholest-4-en-26-oate---CoA ligase: I601_3453.
  (25S)-3-Oxocholest-4-en-26-oyl-CoA <=> 3-Oxocholest-4,24-dien-26-oyl-CoA. (25S)-3-Oxocholest-4-en-26-oyl-CoA + Acceptor <=> 3-Oxocholest-4,24-dien-26-oyl-CoA + Reduced acceptor (R13463, EC 1.3.99.-). Catalysed by 3-oxocholest-4-en-26-oyl-CoA dehydrogenase alpha subunit: mmgC_5 (I601_0595), mmgC_13 (I601_3445); 3-oxocholest-4-en-26-oyl-CoA dehydrogenase beta subunit: acdA_3 (I601_0594), mmgC_14 (I601_3446).
  (25R)-3-Oxocholest-4-en-26-oate <=> (25R)-3-Oxocholest-4-en-26-oyl-CoA. (25R)-3-Oxocholest-4-en-26-oate + ATP + CoA <=> (25R)-3-Oxocholest-4-en-26-oyl-CoA + AMP + Diphosphate (R13461, EC 6.2.1.42). Catalysed by 3-oxocholest-4-en-26-oate---CoA ligase: I601_3453.
  Pyridoxamine <=> Pyridoxal. Pyridoxamine + H2O + Oxygen <=> Pyridoxal + Ammonia + Hydrogen peroxide (R01710, EC 1.4.3.5). Catalysed by pyridoxamine 5'-phosphate oxidase: pdxH (I601_0695).
  Pyridoxine <=> Pyridoxal. Pyridoxine + Oxygen <=> Pyridoxal + Hydrogen peroxide (R01711, EC 1.4.3.5). Catalysed by pyridoxamine 5'-phosphate oxidase: pdxH.
  L-Homoserine <=> O-Phospho-L-homoserine. ATP + L-Homoserine <=> ADP + O-Phospho-L-homoserine (R01771, EC 2.7.1.39). Catalysed by homoserine kinase: thrB (I601_3941).
  O-Phospho-L-homoserine <=> L-Threonine. O-Phospho-L-homoserine + H2O <=> L-Threonine + Orthophosphate (R01466, EC 4.2.3.1). Catalysed by threonine synthase: thrC_1 (I601_0528), thrC_2 (I601_3942).
  L-Threonine <=> Glycine. L-Threonine <=> Glycine + Acetaldehyde (R00751, EC 4.1.2.48). Catalysed by threonine aldolase: ltaA (I601_2698).
  L-Homoserine <=> L-Aspartate 4-semialdehyde. L-Homoserine + NAD+ <=> L-Aspartate 4-semialdehyde + NADH + H+ (R01773, EC 1.1.1.3). Catalysed by homoserine dehydrogenase: hom (I601_3943).
  L-Homoserine <=> L-Aspartate 4-semialdehyde. L-Homoserine + NADP+ <=> L-Aspartate 4-semialdehyde + NADPH + H+ (R01775, EC 1.1.1.3). Catalysed by homoserine dehydrogenase: hom.
  L-Homoserine <=> O-Succinyl-L-homoserine. Succinyl-CoA + L-Homoserine <=> CoA + O-Succinyl-L-homoserine (R01777, EC 2.3.1.46). Catalysed by homoserine O-acetyltransferase/O-succinyltransferase: metX (I601_1749).
  Androstenedione <=> Androsta-1,4-diene-3,17-dione. Androstenedione + Acceptor <=> Androsta-1,4-diene-3,17-dione + Reduced acceptor (R09884, EC 1.3.99.4). Catalysed by 3-oxosteroid 1-dehydrogenase: kstD_1 (I601_0580), kstD_2 (I601_0607), ksdD (I601_3473).
  Androsta-1,4-diene-3,17-dione <=> 9alpha-Hydroxyandrosta-1,4-diene-3,17-dione. Androsta-1,4-diene-3,17-dione + 2 Reduced ferredoxin + 2 H+ + Oxygen <=> 9alpha-Hydroxyandrosta-1,4-diene-3,17-dione + 2 Oxidized ferredoxin + H2O (R09860, EC 1.14.15.30). Catalysed by 3-ketosteroid 9alpha-monooxygenase subunit A: kshA_1 (I601_0574), kshA_2 (I601_3444); 3-ketosteroid 9alpha-monooxygenase subunit B: hmp_2 (I601_3442).
  3-Hydroxy-9,10-secoandrosta-1,3,5(10)-triene-9,17-dione <=> 3,4-Dihydroxy-9,10-secoandrosta-1,3,5(10)-triene-9,17-dione. 3-Hydroxy-9,10-secoandrosta-1,3,5(10)-triene-9,17-dione + Reduced FMN + Oxygen <=> 3,4-Dihydroxy-9,10-secoandrosta-1,3,5(10)-triene-9,17-dione + FMN + H2O (R09819, EC 1.14.14.12). Catalysed by 3-hydroxy-9,10-secoandrosta-1,3,5(10)-triene-9,17-dione monooxygenase: hsaA_1 (I601_0579), hsaA_2 (I601_3470).
  3,4-Dihydroxy-9,10-secoandrosta-1,3,5(10)-triene-9,17-dione <=> 3-Hydroxy-5,9,17-trioxo-4,5:9,10-disecoandrosta-1(10),2-dien-4-oate. 3,4-Dihydroxy-9,10-secoandrosta-1,3,5(10)-triene-9,17-dione + Oxygen <=> 3-Hydroxy-5,9,17-trioxo-4,5:9,10-disecoandrosta-1(10),2-dien-4-oate (R04597, EC 1.13.11.25). Catalysed by 3,4-dihydroxy-9,10-secoandrosta-1,3,5(10)-triene-9,17-dione 4,5-dioxygenase: hsaC_1 (I601_0578), hsaC_2 (I601_3468).
  Links 3-Hydroxy-5,9,17-trioxo-4,5:9,10-disecoandrosta-1(10),2-dien-4-oate and 3-[(3aS,4S,7aS)-7a-Methyl-1,5-dioxo-octahydro-1H-inden-4-yl]propanoate. 3-Hydroxy-5,9,17-trioxo-4,5:9,10-disecoandrosta-1(10),2-dien-4-oate + H2O <=> 3-[(3aS,4S,7aS)-7a-Methyl-1,5-dioxo-octahydro-1H-inden-4-yl]propanoate + (2Z,4Z)-2-Hydroxyhexa-2,4-dienoate (R09883, EC 3.7.1.17). Catalysed by 4,5:9,10-diseco-3-hydroxy-5,9,17-trioxoandrosta-1(10),2-diene-4-oate hydrolase: hsaD_2 (I601_3469).
  3-[(3aS,4S,7aS)-7a-Methyl-1,5-dioxo-octahydro-1H-inden-4-yl]propanoate <=> 3-[(3aS,4S,7aS)-7a-Methyl-1,5-dioxo-octahydro-1H-inden-4-yl]propanoyl-CoA. ATP + 3-[(3aS,4S,7aS)-7a-Methyl-1,5-dioxo-octahydro-1H-inden-4-yl]propanoate + CoA <=> AMP + Diphosphate + 3-[(3aS,4S,7aS)-7a-Methyl-1,5-dioxo-octahydro-1H-inden-4-yl]propanoyl-CoA (R10769, EC 6.2.1.41). Catalysed by HIP---CoA ligase: I601_0619, lcfB_1 (I601_0635).
  3-[(3aS,4S,7aS)-7a-Methyl-1,5-dioxo-octahydro-1H-inden-4-yl]propanoyl-CoA <=> 3-[(3aS,4S,5R,7aS)-5-Hydroxy-7a-methyl-1-oxooctahydro-1H-inden-4-yl]propanoyl-CoA (R13475, EC 1.1.-.-). Catalysed by hydroxylacyl dehydrogenase: fabG3_1 (I601_0617).
  (4R,7R)-4-Isopropenyl-7-methyl-2-oxo-oxepanone <=> (3R)-6-Hydroxy-3-isopropenyl-heptanoate. (4R,7R)-4-Isopropenyl-7-methyl-2-oxo-oxepanone + H2O <=> (3R)-6-Hydroxy-3-isopropenyl-heptanoate (R06390, EC 3.1.1.83). Catalysed by epsilon-lactone hydrolase: mlhB_2 (I601_1653).
  epsilon-Caprolactone <=> 6-Hydroxyhexanoic acid. epsilon-Caprolactone + H2O <=> 6-Hydroxyhexanoic acid (R03751, EC 3.1.1.83). Catalysed by epsilon-lactone hydrolase: mlhB_2.
  N-Succinyl-LL-2,6-diaminoheptanedioate <=> LL-2,6-Diaminoheptanedioate. N-Succinyl-LL-2,6-diaminoheptanedioate + H2O <=> Succinate + LL-2,6-Diaminoheptanedioate (R02734, EC 3.5.1.18). Catalysed by succinyl-diaminopimelate desuccinylase: dapE_3 (I601_2175).
  LL-2,6-Diaminoheptanedioate <=> meso-2,6-Diaminoheptanedioate (R02735, EC 5.1.1.7). Catalysed by diaminopimelate epimerase: dapF (I601_1898).
  meso-2,6-Diaminoheptanedioate <=> L-Lysine. meso-2,6-Diaminoheptanedioate <=> L-Lysine + CO2 (R00451, EC 4.1.1.20). Catalysed by diaminopimelate decarboxylase: lysA (I601_3944).
  Oxamate + Carbamoyl phosphate <=> Oxalureate. Carbamoyl phosphate + Oxamate <=> Orthophosphate + Oxalureate (R02937, EC 2.1.3.5). Catalysed by oxamate carbamoyltransferase subunit AllF: sucD_2 (I601_1307).
  L-Fuculose 1-phosphate <=> (S)-Lactaldehyde + Glycerone phosphate. L-Fuculose 1-phosphate <=> Glycerone phosphate + (S)-Lactaldehyde (R02262, EC 4.1.2.17). Catalysed by L-fuculose-phosphate aldolase: fucA (I601_0538).
  D-Fructose <=> D-Fructose 1-phosphate. Protein N(pi)-phospho-L-histidine + D-Fructose <=> Protein histidine + D-Fructose 1-phosphate (R03232, EC 2.7.1.202). Catalysed by fructose PTS system EIIBC or EIIC component: fruA (I601_2619).
  N-(6-Aminohexanoyl)-6-aminohexanoate <=> 6-Aminohexanoate. N-(6-Aminohexanoyl)-6-aminohexanoate + H2O <=> 2 6-Aminohexanoate (R00059, EC 3.5.1.46). Catalysed by 6-aminohexanoate-oligomer exohydrolase: nylB' (I601_2859).
  2-Carboxy-2,5-dihydro-5-oxofuran-2-acetate <=> 2-Oxo-2,3-dihydrofuran-5-acetate. 2-Carboxy-2,5-dihydro-5-oxofuran-2-acetate <=> 2-Oxo-2,3-dihydrofuran-5-acetate + CO2 (R03470, EC 4.1.1.44). Catalysed by 3-oxoadipate enol-lactonase / 4-carboxymuconolactone decarboxylase: catD_1.
  D-Allose 6-phosphate <=> D-Allulose 6-phosphate (R09030, EC 5.3.1.6). Catalysed by ribose 5-phosphate isomerase B: rpiB.
  3-Hydroxy-3-(4-methylpent-3-en-1-yl)glutaryl-CoA <=> 7-Methyl-3-oxo-6-octenoyl-CoA. 3-Hydroxy-3-(4-methylpent-3-en-1-yl)glutaryl-CoA <=> 7-Methyl-3-oxo-6-octenoyl-CoA + Acetate (R08090, EC 4.1.3.4). Catalysed by hydroxymethylglutaryl-CoA lyase: yngG (I601_1367).
  7-Methyl-3-oxo-6-octenoyl-CoA <=> 5-Methylhex-4-enoyl-CoA + Acetyl-CoA. 7-Methyl-3-oxo-6-octenoyl-CoA + CoA <=> 5-Methylhex-4-enoyl-CoA + Acetyl-CoA (R08091, EC 2.3.1.16). Catalysed by acetyl-CoA acyltransferase: pcaF_1, fadA_5, paaJ.
  (2E)-5-Methylhexa-2,4-dienoyl-CoA <=> 3-Hydroxy-5-methylhex-4-enoyl-CoA. (2E)-5-Methylhexa-2,4-dienoyl-CoA + H2O <=> 3-Hydroxy-5-methylhex-4-enoyl-CoA (R08093, EC 4.2.1.17). Catalysed by enoyl-CoA hydratase: echA8_3; 3-hydroxyacyl-CoA dehydrogenase / enoyl-CoA hydratase / 3-hydroxybutyryl-CoA epimerase: fadJ.
  3-Hydroxy-5-methylhex-4-enoyl-CoA <=> 5-Methyl-3-oxo-4-hexenoyl-CoA. 3-Hydroxy-5-methylhex-4-enoyl-CoA + NAD+ <=> 5-Methyl-3-oxo-4-hexenoyl-CoA + NADH + H+ (R08094, EC 1.1.1.35). Catalysed by 3-hydroxyacyl-CoA dehydrogenase / enoyl-CoA hydratase / 3-hydroxybutyryl-CoA epimerase: fadJ.
  5-Methyl-3-oxo-4-hexenoyl-CoA <=> 3-Methylcrotonyl-CoA. 5-Methyl-3-oxo-4-hexenoyl-CoA + CoA <=> 3-Methylcrotonyl-CoA + Acetyl-CoA (R08095, EC 2.3.1.16). Catalysed by acetyl-CoA acyltransferase: pcaF_1, fadA_5, paaJ.
  O-Phospho-L-serine <=> 3-Phosphonooxypyruvate. O-Phospho-L-serine + 2-Oxoglutarate <=> 3-Phosphonooxypyruvate + L-Glutamate (R04173, EC 2.6.1.52). Catalysed by phosphoserine aminotransferase: serC (I601_0701).
  2,3,4,5-Tetrahydrodipicolinate <=> (2S,4S)-4-Hydroxy-2,3,4,5-tetrahydrodipicolinate. 2,3,4,5-Tetrahydrodipicolinate + NAD+ + H2O <=> (2S,4S)-4-Hydroxy-2,3,4,5-tetrahydrodipicolinate + NADH + H+ (R04198, EC 1.17.1.8). Catalysed by 4-hydroxy-tetrahydrodipicolinate reductase: dapB (I601_2626).
  2,3,4,5-Tetrahydrodipicolinate <=> (2S,4S)-4-Hydroxy-2,3,4,5-tetrahydrodipicolinate. 2,3,4,5-Tetrahydrodipicolinate + NADP+ + H2O <=> (2S,4S)-4-Hydroxy-2,3,4,5-tetrahydrodipicolinate + NADPH + H+ (R04199, EC 1.17.1.8). Catalysed by 4-hydroxy-tetrahydrodipicolinate reductase: dapB.
  2,3,4,5-Tetrahydrodipicolinate <=> N-Succinyl-2-L-amino-6-oxoheptanedioate. Succinyl-CoA + 2,3,4,5-Tetrahydrodipicolinate + H2O <=> CoA + N-Succinyl-2-L-amino-6-oxoheptanedioate (R04365, EC 2.3.1.117). Catalysed by 2,3,4,5-tetrahydropyridine-2,6-dicarboxylate N-succinyltransferase: dapD (I601_2162).
  N-Succinyl-LL-2,6-diaminoheptanedioate <=> N-Succinyl-2-L-amino-6-oxoheptanedioate. N-Succinyl-LL-2,6-diaminoheptanedioate + 2-Oxoglutarate <=> N-Succinyl-2-L-amino-6-oxoheptanedioate + L-Glutamate (R04475, EC 2.6.1.17). Catalysed by acetylornithine/N-succinyldiaminopimelate aminotransferase: argD (I601_3060); N-succinyldiaminopimelate aminotransferase: dapC (I601_0938).
  1,2-Dichloroethane <=> 2-Chloroethanol. 1,2-Dichloroethane + H2O <=> 2-Chloroethanol + Hydrochloric acid (R05284, EC 3.8.1.5). Catalysed by haloalkane dehalogenase: dhmA_1 (I601_0825).
  Chloroacetaldehyde <=> Chloroacetic acid. Chloroacetaldehyde + NAD+ + H2O <=> Chloroacetic acid + NADH + H+ (R05286, EC 1.2.1.3). Catalysed by aldehyde dehydrogenase (NAD+): aldA, geoB, ald_1, I601_0648.
  Chloroacetic acid <=> Glycolate. Chloroacetic acid + H2O <=> Glycolate + Hydrochloric acid (R05287, EC 3.8.1.2). Catalysed by 2-haloacid dehalogenase: hdl_IVa_1 (I601_1414), yihX (I601_1956), hdl_IVa_2 (I601_2031).
  trans-1,3-Dichloropropene <=> trans-3-Chloro-2-propene-1-ol. trans-1,3-Dichloropropene + H2O <=> trans-3-Chloro-2-propene-1-ol + Hydrochloric acid (R05367, EC 3.8.1.5). Catalysed by haloalkane dehalogenase: dhmA_1.
  trans-3-Chloro-2-propene-1-ol <=> trans-3-Chloroallyl aldehyde. trans-3-Chloro-2-propene-1-ol + NAD+ <=> trans-3-Chloroallyl aldehyde + NADH + H+ (R05233, EC 1.1.1.1). Catalysed by S-(hydroxymethyl)glutathione dehydrogenase / alcohol dehydrogenase: I601_0646, frmA; alcohol dehydrogenase, propanol-preferring: adh.
  trans-3-Chloroallyl aldehyde <=> trans-3-Chloroacrylic acid. trans-3-Chloroallyl aldehyde + H2O <=> trans-3-Chloroacrylic acid + 2 H+ (R05237, EC 1.2.1.3). Catalysed by aldehyde dehydrogenase (NAD+): aldA, geoB, ald_1, I601_0648.
  cis-1,3-Dichloropropene <=> cis-3-Chloro-2-propene-1-ol. cis-1,3-Dichloropropene + H2O <=> cis-3-Chloro-2-propene-1-ol + Hydrochloric acid (R05368, EC 3.8.1.5). Catalysed by haloalkane dehalogenase: dhmA_1.
  cis-3-Chloro-2-propene-1-ol <=> cis-3-Chloroallyl aldehyde. cis-3-Chloro-2-propene-1-ol + NAD+ <=> cis-3-Chloroallyl aldehyde + NADH + H+ (R05234, EC 1.1.1.1). Catalysed by S-(hydroxymethyl)glutathione dehydrogenase / alcohol dehydrogenase: I601_0646, frmA; alcohol dehydrogenase, propanol-preferring: adh.
  cis-3-Chloroallyl aldehyde <=> cis-3-Chloroacrylic acid. cis-3-Chloroallyl aldehyde + H2O <=> cis-3-Chloroacrylic acid + 2 H+ (R05238, EC 1.2.1.3). Catalysed by aldehyde dehydrogenase (NAD+): aldA, geoB, ald_1, I601_0648.
  1,3,4,6-Tetrachloro-1,4-cyclohexadiene <=> 2,4,5-Trichloro-2,5-cyclohexadiene-1-ol. 1,3,4,6-Tetrachloro-1,4-cyclohexadiene + H2O <=> 2,4,5-Trichloro-2,5-cyclohexadiene-1-ol + Hydrochloric acid (R05369, EC 3.8.1.5). Catalysed by haloalkane dehalogenase: dhmA_1.
  2,4,5-Trichloro-2,5-cyclohexadiene-1-ol <=> 2,5-Dichloro-2,5-cyclohexadiene-1,4-diol. 2,4,5-Trichloro-2,5-cyclohexadiene-1-ol + H2O <=> 2,5-Dichloro-2,5-cyclohexadiene-1,4-diol + Hydrochloric acid (R05370, EC 3.8.1.5). Catalysed by haloalkane dehalogenase: dhmA_1.
  Benzoylacetyl-CoA <=> Benzoyl-CoA. Benzoylacetyl-CoA + CoA <=> Benzoyl-CoA + Acetyl-CoA (R05506, EC 2.3.1.16). Catalysed by acetyl-CoA acyltransferase: pcaF_1, fadA_5, paaJ.
  Phenylpropanoate <=> cis-3-(Carboxy-ethyl)-3,5-cyclo-hexadiene-1,2-diol. Phenylpropanoate + Oxygen + NADH + H+ <=> cis-3-(Carboxy-ethyl)-3,5-cyclo-hexadiene-1,2-diol + NAD+ (R06782, EC 1.14.12.19). Catalysed by 3-phenylpropionate/trans-cinnamate dioxygenase ferredoxin reductase component: thcD, camA_1, camA_2; 3-phenylpropionate/trans-cinnamate dioxygenase ferredoxin component: andAb.
  Biuret <=> Urea-1-carboxylate. Biuret + H2O <=> Urea-1-carboxylate + Ammonia (R05563, EC 3.5.1.84). Catalysed by biuret amidohydrolase: yecD (I601_2764).
  (4S,7R)-4-Isopropenyl-7-methyl-2-oxo-oxepanone <=> (3S)-6-Hydroxy-3-isopropenyl-heptanoate. (4S,7R)-4-Isopropenyl-7-methyl-2-oxo-oxepanone + H2O <=> (3S)-6-Hydroxy-3-isopropenyl-heptanoate (R06392, EC 3.1.1.83). Catalysed by epsilon-lactone hydrolase: mlhB_2.
  Limonene-1,2-epoxide <=> Limonene-1,2-diol. Limonene-1,2-epoxide + H2O <=> Limonene-1,2-diol (R05784, EC 3.3.2.8). Catalysed by limonene-1,2-epoxide hydrolase: ephG (I601_1587).
  1-Hydroxymethylnaphthalene <=> 1-Naphthaldehyde. 1-Hydroxymethylnaphthalene + NAD+ <=> 1-Naphthaldehyde + NADH + H+ (R06917, EC 1.1.1.1). Catalysed by S-(hydroxymethyl)glutathione dehydrogenase / alcohol dehydrogenase: I601_0646, frmA; alcohol dehydrogenase, propanol-preferring: adh.
  (2-Naphthyl)methanol <=> 2-Naphthaldehyde. (2-Naphthyl)methanol + NAD+ <=> 2-Naphthaldehyde + NADH + H+ (R06927, EC 1.1.1.1). Catalysed by S-(hydroxymethyl)glutathione dehydrogenase / alcohol dehydrogenase: I601_0646, frmA; alcohol dehydrogenase, propanol-preferring: adh.
  2-Phenylacetamide <=> Phenylacetic acid. 2-Phenylacetamide + H2O <=> Phenylacetic acid + Ammonia (R02540, EC 3.5.1.4). Catalysed by amidase: nylA_1, nylA_2, aam_1, nylA_3, gatA_1, nylA_4.
  beta-1,2,3,4,5,6-Hexachlorocyclohexane <=> beta-2,3,4,5,6-Pentachlorocyclohexanol. beta-1,2,3,4,5,6-Hexachlorocyclohexane + H2O <=> beta-2,3,4,5,6-Pentachlorocyclohexanol + Hydrochloric acid (R07669, EC 3.8.1.5). Catalysed by haloalkane dehalogenase: dhmA_1.
  beta-2,3,4,5,6-Pentachlorocyclohexanol <=> beta-2,3,5,6-Tetrachloro-1,4-cyclohexanediol. beta-2,3,4,5,6-Pentachlorocyclohexanol + H2O <=> beta-2,3,5,6-Tetrachloro-1,4-cyclohexanediol + Hydrochloric acid (R07670, EC 3.8.1.5). Catalysed by haloalkane dehalogenase: dhmA_1.
  Thiobenzamide <=> Thiobenzamide S-oxide. Thiobenzamide + Oxygen + NADPH + H+ <=> Thiobenzamide S-oxide + NADP+ + H2O (R07836, EC 1.14.13.-). Catalysed by monooxygenase: ethA (I601_1127).
  Thiobenzamide S-oxide <=> Thiobenzamide S,S-dioxide. Thiobenzamide S-oxide + NADPH + H+ + Oxygen <=> Thiobenzamide S,S-dioxide + NADP+ + H2O (R07837, EC 1.14.13.-). Catalysed by monooxygenase: ethA.
  Benzamide <=> Benzoate. Benzamide + H2O <=> Benzoate + Ammonia (R05590, EC 3.5.1.4). Catalysed by amidase: nylA_1, nylA_2, aam_1, nylA_3, gatA_1, nylA_4.
  Trinitrotoluene <=> 4-Hydroxylamino-2,6-dinitrotoluene. Trinitrotoluene + 2 NADPH + 2 H+ <=> 4-Hydroxylamino-2,6-dinitrotoluene + 2 NADP+ + H2O (R08014, EC 1.-.-.-). Catalysed by N-ethylmaleimide reductase: nemA (I601_2196).
  Trinitrotoluene <=> 4-Hydroxylamino-2,6-dinitrotoluene. Trinitrotoluene + 2 NADH + 2 H+ <=> 4-Hydroxylamino-2,6-dinitrotoluene + 2 NAD+ + H2O (R08017, EC 1.-.-.-). Catalysed by N-ethylmaleimide reductase: nemA.
  Trinitrotoluene <=> 2-Hydroxylamino-4,6-dinitrotoluene. Trinitrotoluene + 2 NADH + 2 H+ <=> 2-Hydroxylamino-4,6-dinitrotoluene + 2 NAD+ + H2O (R08042, EC 1.-.-.-). Catalysed by N-ethylmaleimide reductase: nemA.
  (4S)-Limonene-1,2-epoxide <=> (1R,2R,4S)-Limonene-1,2-diol. (4S)-Limonene-1,2-epoxide + H2O <=> (1R,2R,4S)-Limonene-1,2-diol (R09387, EC 3.3.2.8). Catalysed by limonene-1,2-epoxide hydrolase: ephG.
  5alpha-Androstane-3,17-dione <=> Androstenedione. 5alpha-Androstane-3,17-dione + Acceptor <=> Androstenedione + Reduced acceptor (R01834, EC 1.3.99.5). Catalysed by 3-oxo-5alpha-steroid 4-dehydrogenase: urdA (I601_0577), ifcA_1 (I601_1513).
  5-Androstene-3,17-dione <=> Androstenedione (R09955, EC 5.3.3.1). Catalysed by steroid Delta-isomerase: ksi (I601_0503), I601_0994.
  Methanesulfonic acid <=> Sulfite. Methanesulfonic acid + Reduced FMN + Oxygen <=> FMN + Sulfite + H2O + Formaldehyde (R10206, EC 1.14.14.34, 1.14.14.5). Catalysed by FMN reductase: ssuE (I601_3366).
  2-Furoyl-CoA <=> S-(5-Hydroxy-2-furoyl)-CoA. 2-Furoyl-CoA + Acceptor + H2O <=> S-(5-Hydroxy-2-furoyl)-CoA + Reduced acceptor (R02987, EC 1.3.99.8). Catalysed by 2-furoyl-CoA dehydrogenase FAD binding subunit: kdhA (I601_1311).
  [N-(6-Aminohexanoyl)]n <=> N-(6-Aminohexanoyl)-6-aminohexanoate (R10979, EC 3.5.1.46). Catalysed by 6-aminohexanoate-oligomer exohydrolase: nylB'.
  3,24-Dioxocholest-4-en-26-oyl-CoA <=> 3-Oxochol-4-en-24-oyl-CoA. 3,24-Dioxocholest-4-en-26-oyl-CoA + CoA <=> 3-Oxochol-4-en-24-oyl-CoA + Propanoyl-CoA (R13467, EC 2.3.1.16). Catalysed by acetyl-CoA acyltransferase: pcaF_1, fadA_5, paaJ.
  3-Oxochol-4-en-24-oyl-CoA <=> 3-Oxochol-4,22-dien-24-oyl-CoA. 3-Oxochol-4-en-24-oyl-CoA + Acceptor <=> 3-Oxochol-4,22-dien-24-oyl-CoA + Reduced acceptor (R13468, EC 1.3.99.-). Catalysed by 3-oxochol-4-en-24-oyl-CoA dehydrogenase: mmgC_15 (I601_3490).
  3,22-Dioxochol-4-en-24-oyl-CoA <=> 3-Oxopregnene-20-carboxyl-CoA. 3,22-Dioxochol-4-en-24-oyl-CoA + CoA <=> 3-Oxopregnene-20-carboxyl-CoA + Acetyl-CoA (R13471, EC 2.3.1.16). Catalysed by acetyl-CoA acyltransferase: pcaF_1, fadA_5, paaJ.
  3-Oxo-4,17-pregnadiene-20-carboxyl-CoA <=> 17-Hydroxy-3-oxo-4-pregnene-20-carboxyl-CoA. 3-Oxo-4,17-pregnadiene-20-carboxyl-CoA + H2O <=> 17-Hydroxy-3-oxo-4-pregnene-20-carboxyl-CoA (R13473, EC 4.2.1.-). Catalysed by 3-oxo-4,17-pregnadiene-20-carboxyl-CoA hydratase alpha subunit: I601_0603, I601_3484, I601_3485; 3-oxo-4,17-pregnadiene-20-carboxyl-CoA hydratase beta subunit: I601_0601, I601_3483.
  17-Hydroxy-3-oxo-4-pregnene-20-carboxyl-CoA <=> Androstenedione. 17-Hydroxy-3-oxo-4-pregnene-20-carboxyl-CoA <=> Androstenedione + Propanoyl-CoA (R13474, EC 4.1.3.-). Catalysed by 17-hydroxy-3-oxo-4-pregnene-20-carboxyl-CoA lyase: I601_0600, I601_3482.
  (2E)-3-[(3aS,4S,5R,7aS)-5-Hydroxy-7a-methyl-1-oxooctahydro-1H-inden-4-yl]prop-2-enoyl-CoA <=> 3-[(3aS,4S,5R,7aS)-5-Hydroxy-7a-methyl-1-oxooctahydro-1H-inden-4-yl]-3-hydroxypropanoyl-CoA. (2E)-3-[(3aS,4S,5R,7aS)-5-Hydroxy-7a-methyl-1-oxooctahydro-1H-inden-4-yl]prop-2-enoyl-CoA + H2O <=> 3-[(3aS,4S,5R,7aS)-5-Hydroxy-7a-methyl-1-oxooctahydro-1H-inden-4-yl]-3-hydroxypropanoyl-CoA (R13477, EC 4.2.1.-). Catalysed by enoyl-CoA hydratase: I601_0238.
  3-[(3aS,4S,5R,7aS)-5-Hydroxy-7a-methyl-1-oxooctahydro-1H-inden-4-yl]-3-oxopropanoyl-CoA <=> (3aS,4S,5R,7aS)-5-Hydroxy-7a-methyl-1-oxooctahydro-1H-indene-4-carboxyl-CoA + Acetyl-CoA. 3-[(3aS,4S,5R,7aS)-5-Hydroxy-7a-methyl-1-oxooctahydro-1H-inden-4-yl]-3-oxopropanoyl-CoA + CoA <=> (3aS,4S,5R,7aS)-5-Hydroxy-7a-methyl-1-oxooctahydro-1H-indene-4-carboxyl-CoA + Acetyl-CoA (R13479, EC 2.3.1.16). Catalysed by acetyl-CoA acyltransferase: pcaF_1, fadA_5, paaJ.
  (3aS,4S,5R,7aS)-5-Hydroxy-7a-methyl-1-oxooctahydro-1H-indene-4-carboxyl-CoA <=> (7aS)-7a-Methyl-1,5-dioxo-2,3,5,6,7,7a-hexahydro-1H-indene-4-carboxyl-CoA (R13480). Catalysed by hydroxylacyl dehydrogenase: fabG3_1; acyl-CoA dehydrogenase: I601_0613.
  (3R)-2-(2-carboxyethyl)-3-methyl-6-oxocyclohex-1-ene-1-carboxyl-CoA <=> 9-Carboxy-6-methyl-3,7-dioxononanoyl-CoA. (3R)-2-(2-carboxyethyl)-3-methyl-6-oxocyclohex-1-ene-1-carboxyl-CoA + H2O <=> 9-Carboxy-6-methyl-3,7-dioxononanoyl-CoA (R13482, EC 4.1.-.-). Catalysed by COCHEA-CoA hydrolase alpha subunit: catI (I601_0611); COCHEA-CoA hydrolase beta subunit: catJ (I601_0612).
  9-Carboxy-6-methyl-3,7-dioxononanoyl-CoA <=> 7-Carboxy-4-methyl-5-oxoheptanoyl-CoA. 9-Carboxy-6-methyl-3,7-dioxononanoyl-CoA + CoA <=> 7-Carboxy-4-methyl-5-oxoheptanoyl-CoA + Acetyl-CoA (R13483, EC 2.3.1.16). Catalysed by acetyl-CoA acyltransferase: pcaF_1, fadA_5, paaJ.

[Other genes on the map]
  fldA_1 (I601_1129): alpha-methylacyl-CoA racemase [K01796; EC 5.1.99.4]
  caiB (I601_2574): alpha-methylacyl-CoA racemase [K01796; EC 5.1.99.4]
  thcC (I601_1172): Rhodocoxin [K04755]
  I601_3168: Ferredoxin-6 [K04755]
  acrC_2 (I601_3486): Acryloyl-CoA reductase (NADH) [K22822; EC 1.3.99.-]
  mmgC_7 (I601_0623): 5OH-HIP-CoA dehydrogenase [K28221; EC 1.3.99.-]
  I601_0608: 3-hydroxyl acyl-CoA dehydrogenase [K28225; EC 1.1.-.-]
  echA8_1 (I601_0610): HIEC-CoA hydrolase [K28227; EC 4.1.-.-]
  acdA_4 (I601_0621): acyl-CoA dehydrogenase [K28230; EC 1.3.99.-]
  menB_1 (I601_0620): enoyl-CoA hydratase [K28232; EC 4.2.1.-]

The pathway described above: Microbial metabolism in diverse environments - Nocardioides dokdonensis
KEGG pathway ndk01120

[Modules complete in this genome]
  Pentose phosphate pathway (Pentose phosphate cycle) (M00004)
  Pentose phosphate pathway, oxidative phase, glucose-6P => ribulose-5P (M00006)
  Pentose phosphate pathway, non-oxidative phase, fructose-6P => ribose-5P (M00007)
  CAM (Crassulacean acid metabolism), dark (M00168)
